ABC transporters - Streptomyces sp. SAT1
KEGG pathway strt02010
Organism: Streptomyces sp. SAT1 (Prokaryotes > Bacteria > Actinomycetota > Streptomyces)
The steps and any description are KEGG's general ones. This genome's genes are matched to them by orthology.
Class: Environmental Information Processing > Membrane transport

[Interactions and regulation (reference wiring, genes placed by orthology)]
  Orthophosphate is linked to the complex of A8713_14485 [pstB] + A8713_14490 [pstA] + A8713_14495 [pstC] + A8713_14500 [pstS] (relation type not given).
  Teichoic acid is linked to the complex of A8713_12080 [tagH] + A8713_12075 [tagG]/A8713_27320 [tagG] (relation type not given).
  Alkanesulfonate is linked to the complex of A8713_10410 [ssuB]/A8713_25410 [ssuB]/A8713_23940 [ssuB] + A8713_10405 [ssuC]/A8713_25405 [ssuC]/A8713_23945 [ssuC] + A8713_10400 [ssuA]/A8713_23950 [ssuA]/A8713_25415 [ssuA] (relation type not given).
  Hemine is linked to the complex of A8713_29040 [hrtA]/A8713_26060 [hrtA] + A8713_26055 [hrtB]/A8713_29035 [hrtB] (relation type not given).
  Oleandomycin is linked to the complex of A8713_08650 [oleC4] + A8713_08655 [oleC5] (relation type not given).
  Spermidine/Putrescine is linked to the complex of A8713_23180 [potA] + A8713_23185 [potB] + A8713_23190 [potC] + A8713_23020 [potD]/A8713_23175 [potD] (relation type not given).
  Thiamine is linked to the complex of A8713_22985 [thiQ] + A8713_22980 [thiP] + A8713_22975 [thiB] (relation type not given).
  Molybdate is linked to the complex of A8713_04560 [modC] + A8713_04555 [modB] + A8713_04550 [modA] (relation type not given).
  L-Glutamate is linked to the complex of A8713_23690 [gluA] + A8713_23675 [gluD] + A8713_23680 [gluC] + A8713_23685 [gluB] (relation type not given).
  Lipoprotein is linked to A8713_18620 [lolD] (relation type not given).
  2-Aminoethylphosphonate is linked to the complex of A8713_11405 [phnV] + A8713_11415 [phnT] + A8713_11400 [phnS] + A8713_11410 [phnU] (relation type not given).
  Maltose/Maltodextrin is linked to A8713_14070 [msmX] (relation type not given).
  Betaine/Choline/L-Proline is linked to the complex of A8713_05720 [proV] + A8713_05715 [proW] (relation type not given).
  Betaine/Choline/L-Proline is linked to the complex of A8713_29100 [opuA]/A8713_25210 [opuA] + A8713_29085 [opuBD] group (A8713_29085 [opuBD], A8713_29090 [opuBD], A8713_25215 [opuBD], A8713_25220 [opuBD]) + A8713_29095 [opuC]/A8713_25245 [opuC] (relation type not given).
  Galactose oligosaccharide/Cyclomaltodextrin/Maltodextrin is linked to the complex of A8713_14070 [msmX] + A8713_08530 [ganQ] + A8713_08525 [ganP] + A8713_08520 [cycB] (relation type not given).
  L-Valine/L-Leucine/L-Isoleucine is linked to the complex of A8713_07480 [livF] + A8713_07475 [livG] + A8713_07470 [livM] + A8713_07465 [livH] + A8713_07460 [livK]/A8713_13465 [livK] (relation type not given).
  Melibiose/Raffinose/Isomaltotriose is linked to A8713_14070 [msmX] (relation type not given).
  Mannitol/D-Sorbitol is linked to the complex of A8713_14070 [msmX] + A8713_06990 [smoG] + A8713_06985 [smoF] + A8713_06980 [smoE] (relation type not given).
  D-Methionine is linked to the complex of A8713_05430 [metN] + A8713_05425 [metI] + A8713_05420 [metQ] (relation type not given).
  Urea is linked to A8713_27490 [urtA] (relation type not given).
  Sucrose/Maltose/alpha,alpha-Trehalose is linked to the complex of A8713_12015 [aglE] + A8713_14070 [msmX] + A8713_12025 [aglG] + A8713_12020 [aglF] (relation type not given).
  Aldotetraouronic acid is linked to the complex of A8713_00335 [lplC] + A8713_00340 [lplB] + A8713_00330 [lplA] (relation type not given).
  Oligopeptide is linked to the complex of A8713_20495 [oppF]/A8713_20520 [oppF] + A8713_20490 [oppD]/A8713_20515 [oppD] + A8713_20485 [oppC]/A8713_20510 [oppC] + A8713_20480 [oppB]/A8713_20505 [oppB] + A8713_20475 [oppA]/A8713_20500 [oppA] (relation type not given).
  alpha,alpha-Trehalose/Maltose is linked to A8713_16245 [thuE] (relation type not given).
  N-Acetyl-D-glucosamine is linked to the complex of A8713_25040 [ngcG] + A8713_25035 [ngcF] + A8713_25030 [ngcE] (relation type not given).
  Glutathione is linked to the complex of A8713_01095 [gsiA] + A8713_01100 [gsiD]/A8713_28870 [gsiD] + A8713_28875 [gsiC]/A8713_01105 [gsiC] + A8713_28880 [gsiB]/A8713_01090 [gsiB] (relation type not given).
  Cellobiose is linked to the complex of A8713_14070 [msmX] + A8713_11190 [cebG] + A8713_11195 [cebF] + A8713_11200 [cebE] (relation type not given).
  Chitobiose is linked to the complex of A8713_28440 [chiG] + A8713_28435 [chiF] + A8713_28430 [chiE] (relation type not given).
  alpha-1,5-L-Arabinobiose/alpha-1,5-L-Arabinotriose/alpha-1,5-L-Arabinotetraose is linked to A8713_14070 [msmX] (relation type not given).
  Chitobiose is linked to the complex of A8713_11865 [dasC]/A8713_21140 [dasC] + A8713_11870 [dasB]/A8713_21135 [dasB] + A8713_28660 [dasA]/A8713_11875 [dasA]/A8713_21130 [dasA] + A8713_14070 [msmX] (relation type not given).
  Phospholipid is linked to the complex of A8713_24785 [mlaF] + A8713_24790 [mlaE]/A8713_24795 [mlaE] + A8713_24805 [mlaD] group (A8713_24805 [mlaD], A8713_24810 [mlaD], A8713_24820 [mlaD], A8713_24825 [mlaD], A8713_24800 [mlaD], A8713_24815 [mlaD]) (relation type not given).
  Coelichelin/Fe-enterobactin is linked to the complex of A8713_11115 [desE] group (A8713_11115 [desE], A8713_00385 [fagD], A8713_29000 [fagD], A8713_31205 [fagD], A8713_29295 [fagD]) + A8713_00400 [fepD] group (A8713_00400 [fepD], A8713_06510 [fepD], A8713_29005 [fepD], A8713_29310 [fepD], A8713_31190 [fepD]) + fecE group (fecE, A8713_00390 [fepC], A8713_06500 [fepC], A8713_31200 [fepC]) + A8713_00395 [fepG] group (A8713_00395 [fepG], A8713_06505 [fepG], A8713_29010 [fepG], A8713_29305 [fepG], A8713_31195 [fepG]) (relation type not given).
  Fe(III)hydroxamate is linked to the complex of A8713_00275 [fhuD] + A8713_00270 [fhuB] + A8713_00280 [fhuC] (relation type not given).
  D-Glucose/D-Mannose is linked to A8713_14070 [msmX] (relation type not given).
  Adenosine/Inosine/Uridine is linked to the complex of A8713_19595 [bmpA]/A8713_19600 [bmpA] + A8713_19615 [nupC] + A8713_19605 [nupA] + A8713_19610 [nupB] (relation type not given).
  Zinc cation is linked to the complex of A8713_09735 [znuC] + A8713_09740 [znuB] + A8713_09730 [znuA] (relation type not given).
  D-Xylose is linked to the complex of A8713_25055 [xylG] + A8713_25060 [xylH] + A8713_16685 [xylF]/A8713_25050 [xylF] (relation type not given).
  AI-2/D-Ribose/D-Xylose is linked to the complex of A8713_10950 [rbsA] + A8713_28465 [rbsB]/A8713_10955 [rbsB] (relation type not given).
  D-Galactofuranose is linked to the complex of A8713_01300 [ytfQ] + A8713_01305 [ytfR] + A8713_01310 [ytfT]/A8713_01315 [ytfT] (relation type not given).
  Cobalt ion is linked to the complex of A8713_12880 [cbiQ] + A8713_12875 [cbiM] + A8713_12885 [cbiO] (relation type not given).
  Nickel is linked to the complex of A8713_12880 [cbiQ] + A8713_12875 [cbiM] + A8713_12885 [cbiO] (relation type not given).
  Biotin is linked to A8713_10390 [bioY] (relation type not given).
  Biotin is linked to the complex of A8713_08980 [ecfT] + A8713_10390 [bioY] (relation type not given).

[Genes]
  A8713_10400: ABC transporter substrate-binding protein [K15553]
  A8713_23950: nitrate ABC transporter substrate-binding protein [K15553]
  A8713_25415: sulfate ABC transporter substrate-binding protein [K15553]
  A8713_10405: ABC transporter permease [K15554]
  A8713_25405: sulfate ABC transporter permease [K15554]
  A8713_23945: ABC transporter permease [K15554]
  A8713_10410: sulfonate ABC transporter ATP-binding protein [K15555; EC 7.6.2.14]
  A8713_25410: sulfate ABC transporter ATP-binding protein [K15555; EC 7.6.2.14]
  A8713_23940: mannosyltransferase [K15555; EC 7.6.2.14]
  A8713_04550: molybdate ABC transporter substrate-binding protein [K02020]
  A8713_04555: molybdenum ABC transporter permease subunit [K02018]
  A8713_04560: ABC transporter ATP-binding protein [K02017; EC 7.3.2.5]
  A8713_22975: ABC transporter substrate-binding protein [K02064]
  A8713_22980: iron ABC transporter permease [K02063]
  A8713_22985: iron ABC transporter ATP-binding protein [K02062; EC 7.6.2.15]
  A8713_23020: polyamine ABC transporter substrate-binding protein [K11069]
  A8713_23175: ABC transporter substrate-binding protein [K11069]
  A8713_23190: ABC transporter permease [K11070]
  A8713_23185: ABC transporter permease [K11071]
  A8713_23180: spermidine/putrescine ABC transporter ATP-binding protein [K11072; EC 7.6.2.11]
  A8713_11400: 2-aminoethylphosphonate ABC transporter substrate-binding protein [K11081]
  A8713_11405: ABC transporter permease [K11082]
  A8713_11410: 2-aminoethylphosphonate ABC transporter permease subunit [K11083]
  A8713_11415: 2-aminoethylphosphonate ABC transport system ATP-binding subunit PhnT [K11084]
  A8713_05715: glycine/betaine ABC transporter permease [K02001]
  A8713_05720: glycine/betaine ABC transporter ATP-binding protein [K02000; EC 7.6.2.9]
  A8713_29095: ABC transporter substrate-binding protein [K05845]
  A8713_25245: glycine/betaine ABC transporter substrate-binding protein [K05845]
  A8713_29085: ABC transporter permease [K05846]
  A8713_29090: ABC transporter permease [K05846]
  A8713_25215: ABC transporter permease [K05846]
  A8713_25220: ABC transporter permease [K05846]
  A8713_29100: ABC transporter ATP-binding protein [K05847; EC 7.6.2.9]
  A8713_25210: proline/glycine betaine ABC transporter ATP-binding protein [K05847; EC 7.6.2.9]
  A8713_14070: sugar ABC transporter ATP-binding protein [K10112; EC 7.5.2.-]
  A8713_08520: sugar ABC transporter substrate-binding protein [K15770]
  A8713_08525: ABC transporter permease [K15771]
  A8713_08530: ABC transporter permease [K15772]
  A8713_06980: sugar ABC transporter substrate-binding protein [K10227]
  A8713_06985: sugar ABC transporter permease [K10228]
  A8713_06990: sugar ABC transporter permease [K10229]
  A8713_12015: sugar ABC transporter substrate-binding protein [K10232]
  A8713_12020: ABC transporter permease [K10233]
  A8713_12025: sugar ABC transporter permease [K10234]
  A8713_00330: hypothetical protein [K17318]
  A8713_00340: polysaccharide ABC transporter ATP-binding protein [K17319]
  A8713_00335: ABC transporter permease [K17320]
  A8713_16245: ABC transporter substrate-binding protein [K10236]
  A8713_25030: carbohydrate ABC transporter, N-acetylglucosamine/diacetylchitobiose-binding protein [K10200]
  A8713_25035: ABC transporter permease [K10201]
  A8713_25040: sugar ABC transporter permease [K10202]
  A8713_11200: sugar-binding protein [K10240]
  A8713_11195: ABC transporter permease [K10241]
  A8713_11190: sugar ABC transporter permease [K10242]
  A8713_28660: sugar transporter [K17329]
  A8713_11875: ABC transporter substrate-binding protein [K17329]
  A8713_21130: sugar ABC transporter substrate-binding protein [K17329]
  A8713_11870: sugar transporter [K17330]
  A8713_21135: sugar ABC transporter permease [K17330]
  A8713_11865: sugar ABC transporter permease [K17331]
  A8713_21140: sugar ABC transporter permease [K17331]
  A8713_28430: ABC transporter substrate-binding protein [K17244]
  A8713_28435: ABC transporter permease [K17245]
  A8713_28440: ABC transporter permease [K17246]
  A8713_09425: sugar ABC transporter substrate-binding protein [K10546]
  A8713_09435: sugar ABC transporter permease [K10547]
  A8713_09430: ABC transporter ATP-binding protein [K10548; EC 7.5.2.-]
  A8713_24805: ABC transporter substrate-binding protein [K02067]
  A8713_24810: ABC transporter substrate-binding protein [K02067]
  A8713_24820: MCE-family lipoprotein LprK (MCE-family lipoprotein Mce1e) [K02067]
  A8713_24825: ABC transporter substrate-binding protein [K02067]
  A8713_24800: ABC transporter substrate-binding protein [K02067]
  A8713_24815: ABC transporter substrate-binding protein [K02067]
  A8713_24790: ABC transporter permease [K02066]
  A8713_24795: ABC transporter permease [K02066]
  A8713_24785: ABC transporter ATP-binding protein [K02065]
  A8713_19595: BMP family ABC transporter substrate-binding protein [K07335]
  A8713_19600: BMP family ABC transporter substrate-binding protein [K07335]
  A8713_19610: sugar ABC transporter permease [K23535]
  A8713_19615: ABC transporter permease [K23536]
  A8713_19605: heme ABC transporter ATP-binding protein [K23537]
  A8713_28465: ABC transporter substrate-binding protein [K10439]
  A8713_10955: transporter [K10439]
  A8713_10950: sugar ABC transporter ATP-binding protein [K10441; EC 7.5.2.7]
  A8713_10965: D-ribose pyranase [K06726; EC 5.4.99.62]
  A8713_01300: LacI family transcriptional regulator [K23508]
  A8713_01310: ATPase [K23509]
  A8713_01315: ATPase [K23509]
  A8713_01305: sugar ABC transporter ATP-binding protein [K10820; EC 7.5.2.9]
  A8713_16685: ABC transporter substrate-binding protein [K10543]
  A8713_25050: ABC transporter substrate-binding protein [K10543]
  A8713_25060: ABC transporter permease [K10544]
  A8713_25055: sugar ABC transporter ATP-binding protein [K10545; EC 7.5.2.10]
  A8713_14500: phosphate ABC transporter substrate-binding protein PstS [K02040]
  A8713_14495: phosphate ABC transporter permease subunit PstC [K02037]
  A8713_14490: phosphate ABC transporter, permease protein PstA [K02038]
  A8713_14485: phosphate ABC transporter ATP-binding protein [K02036; EC 7.3.2.1]
  A8713_23685: glutamate-binding protein [K10005]
  A8713_23680: glutamate ABC transporter permease [K10006]
  A8713_23675: amino acid ABC transporter permease [K10007]
  A8713_23690: glutamate ABC transporter ATP-binding protein [K10008; EC 7.4.2.1]
  A8713_07460: branched chain amino acid ABC transporter substrate-binding protein [K01999]
  A8713_13465: hypothetical protein [K01999]
  A8713_07465: ABC transporter permease [K01997]
  A8713_07470: branched-chain amino acid ABC transporter permease [K01998]
  A8713_07475: ABC transporter ATP-binding protein [K01995]
  A8713_07480: ABC transporter ATP-binding protein [K01996]
  A8713_05420: metal ABC transporter substrate-binding protein [K02073]
  A8713_05425: ABC transporter permease [K02072]
  A8713_05430: methionine ABC transporter ATP-binding protein [K02071]
  A8713_27490: acetamidase regulator [K11959]
  A8713_20475: peptide ABC transporter substrate-binding protein [K15580]
  A8713_20500: peptide ABC transporter substrate-binding protein [K15580]
  A8713_20480: ABC transporter permease [K15581]
  A8713_20505: ABC transporter permease [K15581]
  A8713_20485: peptide ABC transporter permease [K15582]
  A8713_20510: peptide ABC transporter permease [K15582]
  A8713_20490: methionine ABC transporter ATP-binding protein [K15583]
  A8713_20515: methionine ABC transporter ATP-binding protein [K15583]
  A8713_20495: peptide ABC transporter ATP-binding protein [K10823]
  A8713_20520: peptide ABC transporter ATP-binding protein [K10823]
  A8713_28880: ABC transporter substrate-binding protein [K13889]
  A8713_01090: ABC transporter substrate-binding protein [K13889]
  A8713_28875: peptide ABC transporter permease [K13890]
  A8713_01105: ABC transporter permease [K13890]
  A8713_01100: peptide ABC transporter permease [K13891]
  A8713_28870: peptide ABC transporter permease [K13891]
  A8713_01095: peptide ABC transporter ATP-binding protein [K13892]
  A8713_11115: ABC transporter substrate-binding protein [K25287]
  A8713_00385: ABC transporter substrate-binding protein [K25286]
  A8713_29000: iron ABC transporter substrate-binding protein [K25286]
  A8713_31205: iron siderophore-binding protein [K25286]
  A8713_29295: hypothetical protein [K25286]
  A8713_00400: iron ABC transporter [K23186]
  A8713_06510: iron ABC transporter permease [K23186]
  A8713_29005: ABC transporter permease [K23186]
  A8713_29310: ABC transporter permease [K23186]
  A8713_31190: iron ABC transporter permease [K23186]
  A8713_00395: iron ABC transporter [K23187]
  A8713_06505: hypothetical protein [K23187]
  A8713_29010: ABC transporter permease [K23187]
  A8713_29305: hypothetical protein [K23187]
  A8713_31195: iron ABC transporter [K23187]
  A8713_00390: iron dicitrate ABC transporter ATP-binding protein [K23188; EC 7.2.2.17, 7.2.2.-]
  A8713_06500: ABC transporter [K23188; EC 7.2.2.17, 7.2.2.-]
  fecE (A8713_29015): iron-dicitrate transporter ATP-binding subunit [K23188; EC 7.2.2.17, 7.2.2.-]
  A8713_31200: ABC transporter [K23188; EC 7.2.2.17, 7.2.2.-]
  A8713_00275: Fe3+-hydroxamate ABC transporter [K23227]
  A8713_00270: ABC transporter permease [K23228]
  A8713_00280: iron ABC transporter [K10829; EC 7.2.2.16]
  A8713_09730: ABC transporter substrate-binding protein [K09815]
  A8713_09740: ABC transporter [K09816]
  A8713_09735: ABC transporter [K09817; EC 7.2.2.20]
  A8713_12875: cobalt ABC transporter permease [K02007]
  A8713_12880: cobalt ECF transporter T component CbiQ [K02008]
  A8713_12885: cobalt ABC transporter ATP-binding protein [K02006]
  A8713_10390: biotin biosynthesis protein BioY [K03523]
  A8713_08980: cobalt ABC transporter permease [K16785]
  A8713_12075: ABC transporter [K09692]
  A8713_27320: ABC transporter [K09692]
  A8713_12080: teichoic acid ABC transporter ATP-binding protein [K09693; EC 7.5.2.4]
  A8713_26055: ABC transporter substrate-binding protein [K09813]
  A8713_29035: ABC transporter permease [K09813]
  A8713_29040: ABC transporter ATP-binding protein [K09814; EC 7.6.2.-]
  A8713_26060: ABC transporter ATP-binding protein [K09814; EC 7.6.2.-]
  A8713_08655: ABC transporter [K18233]
  A8713_08650: ABC transporter [K18232]
  A8713_18620: ABC transporter ATP-binding protein [K09810; EC 7.6.2.-]
  A8713_11975: cell division protein FtsX [K09811]
  A8713_11980: cell division ATP-binding protein FtsE [K09812]
  A8713_24005: ABC transporter [K14698; EC 7.-.-.-]
  A8713_24000: ABC transporter [K14699; EC 7.-.-.-]
  A8713_09550: multidrug ABC transporter ATP-binding protein [K18887]
  A8713_09555: multidrug ABC transporter ATP-binding protein [K18888]
  A8713_15455: ABC transporter [K16014]
